One subsystem of Path2Models BMID000000140254, a genome-scale metabolic model of Halobacterium salinarum (strain ATCC 700922 / JCM 11081 / NRC-1): 3 reactions and 4 genes.
The model assigns no subsystems; reactions are grouped by the KEGG pathway of their KEGG reaction, so a group may be only a fragment of its pathway. Arrows are two-way because the pipeline did not curate directions.

1. L-threo-3-Methylaspartate carboxy-aminomethylmutase, EC 5.4.99.1
   L-glutamate <-> threo-3-methyl-L-aspartate(1-)  (intracellular)
   Genes: mamA

2. L-threo-3-Methylaspartate ammonia-lyase, EC 4.3.1.2
   mesaconate + NH4(+) <-> threo-3-methyl-L-aspartate(1-)  (intracellular)
   Genes: VNG_RS08935

3. Itaconate:CoA ligase (ADP-forming), EC 6.2.1.5
   CoA + itaconate(2-) + ATP <-> itaconyl-CoA(5-) + ADP + phosphate  (intracellular)
   Genes: sucC or sucD

Subsystem: C5-Branched dibasic acid metabolism